EMBL GEMs Staphylococcus saprophyticus subsp saprophyticus ATCC 15305: Glycine and Serine Metabolism
Organism: Staphylococcus saprophyticus subsp saprophyticus ATCC 15305
10 reactions and 10 genes.
The model file names no subsystems; reactions are grouped by the subsystem or pathway that their identifiers have in BiGG, VMH, KEGG or MetaCyc, so a group may be only a fragment of its pathway.

reaction | equation | compartment | EC | gene rule | PMID
D-serine dehydrogenase | NADP+ + D-Serine <-> 2-Aminomalonate semialdehyde + H+ + NADPH | cytosol | - | WP_002482377.1 | -
L-serine dehydrogenase | NADP+ + L-Serine <-> 2-Aminomalonate semialdehyde + H+ + NADPH | cytosol | 1.1.1.276 | WP_002482377.1 or WP_002509534.1 | -
Glycerate kinase | ATP + (R)-Glycerate -> D-Glycerate 2-phosphate + ADP + H+ | cytosol | 2.7.1.31 | WP_011302174.1 | -
Phosphoglycerate dehydrogenase | 3-Phospho-D-glycerate + NAD+ -> 3-Phosphohydroxypyruvate + H+ + NADH | cytosol | 1.1.1.95 | WP_011302797.1 or WP_011302884.1 | -
Phosphoserine transaminase | 3-Phosphohydroxypyruvate + L-Glutamate -> 2-Oxoglutarate + O-Phospho-L-serine | cytosol | 2.6.1.52 | - | -
Phosphoserine phosphatase (L-serine) | H2O + O-Phospho-L-serine -> Phosphate + L-Serine | cytosol | 3.1.3.3 | - | -
Glycine hydroxymethyltransferase, reversible | L-Serine + 5,6,7,8-Tetrahydrofolate <-> Glycine + H2O + 5,10-Methylenetetrahydrofolate | cytosol | 2.1.2.1 | WP_011302674.1 | -
Glycine C-acetyltransferase | Acetyl-CoA + Glycine <-> L-2-Amino-3-oxobutanoate + CoA | cytosol | 2.3.1.37 | WP_002484151.1 | -
L-serine deaminase | L-Serine -> Ammonium + Pyruvate | cytosol | 4.3.1.19 | WP_011303290.1 and WP_011303291.1 | -
D-serine deaminase | D-Serine -> Ammonium + Pyruvate | cytosol | 4.3.1.18 | WP_011302399.1 | -